HB (cumbof/muODE): pyrimidine deoxyribonucleotide phosphorylation
Organism: an organism or community that the file does not name
8 reactions and 3 genes.

1. ATP:5-hydroxymethyldeoxycytidylate phosphotransferase (rxn00108_c0), EC 2.7.4.12, 2.7.4.13, 2.7.4.9
   ADP + 2'-Deoxy-5-hydroxymethylcytidine-5'-diphosphate <-> H+ + ATP + 5-Hydroxymethyldeoxycytidylate  (cytosol)
   Genes: DS996845_1_28
   KEGG R00140; MetaNetX MNXR106406

2. ATP:UMP phosphotransferase (rxn00119_c0), EC 2.7.4.22, 2.7.4.14
   H+ + ATP + UMP <-> ADP + UDP  (cytosol)
   Genes: DS996846_1_147
   KEGG R00158; MetaNetX MNXR105118

3. ATP:CMP phosphotransferase (rxn00364_c0), EC 2.7.4.22, 2.7.4.14
   H+ + ATP + CMP -> ADP + CDP  (cytosol)
   Genes: DS996846_1_147
   KEGG R00512; MetaNetX MNXR97047

4. ATP:dCMP phosphotransferase (rxn01219_c0), EC 2.7.4.22, 2.7.4.14
   H+ + ATP + dCMP <-> ADP + dCDP  (cytosol)
   Genes: DS996846_1_147
   KEGG R01665; MetaNetX MNXR97053

5. ATP:(d)GMP phosphotransferase (rxn01509_c0), EC 2.7.4.12, 2.7.4.13, 2.7.4.9
   H+ + ATP + dGMP <-> ADP + dGDP  (cytosol)
   Genes: DS996842_1_118 or DS996845_1_28
   KEGG R02090; MetaNetX MNXR97320

6. ATP:dTMP phosphotransferase (rxn01513_c0), EC 2.7.4.12, 2.7.4.13, 2.7.4.9
   H+ + ATP + dTMP <-> ADP + dTDP  (cytosol)
   Genes: DS996845_1_28
   KEGG R02094; MetaNetX MNXR97804

7. ATP:dUMP phosphotransferase (rxn01517_c0), EC 2.7.4.12, 2.7.4.13, 2.7.4.9
   H+ + ATP + dUMP <-> ADP + dUDP  (cytosol)
   Genes: DS996845_1_28
   KEGG R02098; MetaNetX MNXR105160

8. ATP:deoxynucleoside-phosphate phosphotransferase (rxn06630_c0), EC 2.7.4.12, 2.7.4.13, 2.7.4.9
   ATP + Deoxynucleoside phosphate <-> ADP + Deoxynucleoside diphosphate  (cytosol)
   Genes: DS996845_1_28

Genes: DS996845_1_28, DS996846_1_147, DS996842_1_118